# beta-Lactam resistance - Bradyrhizobium genosp. A
KEGG pathway bgea01501
Organism: Bradyrhizobium genosp. A (Prokaryotes > Bacteria > Alphaproteobacteria > Bradyrhizobium)
The steps and any description are KEGG's general ones. This genome's genes are matched to them by orthology.
Only part of this genome's gene assignments is listed here.
Class: Human Diseases > Drug resistance: antimicrobial

The beta-lactam antibiotics are the most widely used group of antibiotics, which exert their effect by interfering with the structural crosslinking of peptidoglycans in bacterial cell walls. Over the past decades, a rapid increase in the number of beta-lactam-resistant clinical isolates is observed. Bacterial resistance to beta-lactam antibiotics can be achieved by any of the following strategies: producing inactivating enzymes called beta-lactamases, altering the beta-lactam targets of penicillin-binding proteins (PBPs), reducing transport of beta-lactams into the periplasmic space via changes in porins, and using the mechanisms for exclusion of beta-lactams by way of efflux pumps. Resistance may result from intrinsic properties of organisms, through gene mutations, and through plasmid- and transposon-specified genes.

## Interactions and regulation (reference wiring, genes placed by orthology)
- bla inhibits beta-Lactam antibiotics.
- beta-Lactam antibiotics inhibits ACP2YP_13910 [mrcA] and ACP2YP_13115 [acrA].

## Genes
- ACP2YP_37340: glycoside hydrolase family 3 N-terminal domain-containing protein [K01207; EC 3.2.1.52]
- ACP2YP_13115: efflux RND transporter periplasmic adaptor subunit [K03585]
- ACP2YP_13910: transglycosylase domain-containing protein [K05366; EC 2.4.99.28, 3.4.16.4]
- bla (ACP2YP_38855): beta-lactamase class A [K17836; EC 3.5.2.6]
